AGORA2 Pseudomonas aeruginosa 19BR: genome-scale metabolic model of Pseudomonas aeruginosa 19BR (version 2.01)
AGORA2 reconstructs the metabolism of human-associated microbes: drafts from KBase/ModelSEED refined with the DEMETER pipeline (Heinken et al. 2023, PMID 36658342).

The model has 2253 reactions, 2129 metabolites and 1632 genes. Metabolites by compartment: cytoplasm 1791, extracellular 169, periplasm 169.
Reactions are grouped by the subsystem they have in other AGORA2 strains.

Subsystems (reactions, genes):
- Transport, periplasmatic: 353, 0
- Glycerophospholipid metabolism: 194, 81
- Exchange/demand reaction: 184, 122
- Fatty acid synthesis: 138, 64
- Nucleotide interconversion: 78, 63
- Xenobiotics metabolism: 66, 73
- Valine, leucine, and isoleucine metabolism: 53, 101
- Arginine and proline metabolism: 51, 92
- Cell wall biosynthesis: 38, 44
- Vitamin B12 metabolism: 34, 32
- Fatty acid oxidation: 33, 54
- Respiration: 32, 35
- Methionine and cysteine metabolism: 31, 50
- Folate metabolism: 30, 38
- Lipopolysaccharide biosynthesis: 30, 29
- Glycolysis/gluconeogenesis: 29, 69
- Flavonoid, isoflavonoid, and polyphenol metabolism: 28, 30
- Lysine metabolism: 27, 33
- Pyruvate metabolism: 27, 67
- Glycine, serine, alanine, and threonine metabolism: 26, 61
- Citric acid cycle: 24, 32
- Tyrosine metabolism: 23, 50
- Ubiquinone and other terpenoid-quinone biosynthesis: 22, 12
- NAD metabolism: 22, 33
- Miscellaneous: 21, 57
- Pentose phosphate pathway: 21, 24
- Phenylalanine metabolism: 21, 36
- Histidine metabolism: 21, 50
- Biotin metabolism: 20, 15
- Tryptophan metabolism: 20, 57
- Peptide metabolism: 20, 9
- Pyrimidine catabolism: 19, 20
- Fructose and mannose metabolism: 19, 35
- Glyoxylate and dicarboxylate metabolism: 18, 53
- Purine catabolism: 17, 34
- Terpenoid backbone biosynthesis: 17, 14
- Propanoate metabolism: 16, 39
- Vitamin B6 metabolism: 16, 26
- Benzoate degradation: 15, 23
- Vitamin B2 metabolism: 15, 22
- Butanoate metabolism: 14, 27
- Glutamate metabolism: 14, 17
- Aminosugar metabolism: 14, 18
- Sulfur metabolism: 14, 39
- Nitrogen metabolism: 14, 10
- CoA synthesis: 13, 13
- Glutathione metabolism: 13, 29
- Thiamine metabolism: 13, 20
- Starch and sucrose metabolism: 13, 14
- Pentose and glucuronate interconversions: 12, 19
- Steroid metabolism: 12, 17
- Purine synthesis: 12, 15
- Beta-alanine metabolism: 11, 40
- Alanine and aspartate metabolism: 11, 26
- Aminobenzoate degradation: 10, 18
- Urea cycle: 9, 18
- Pyrimidine synthesis: 9, 23
- Heme synthesis: 9, 12
- Inositol phosphate metabolism: 9, 15
- Vitamin A metabolism: 7, 16
- Drug metabolism: 6, 2
- Sphingolipid metabolism: 6, 3
- Reactions with no subsystem: 6, 5
- Others: 6, 12
- Nucleotide salvage pathway: 5, 9
- N-glycan degradation: 5, 4
- O-glycan degradation: 5, 2
- Selenoamino acid metabolism: 5, 9
- Unassigned: 5, 10
- Nucleotide sugar metabolism: 4, 7
- Bile acid synthesis: 4, 13
- Transport, extracellular: 4, 2
- Atrazine degradation: 4, 6
- Phenylpropanoid biosynthesis: 4, 2
- Tetrahydrobiopterin metabolism: 4, 6
- Cholesterol metabolism: 4, 4
- Methane metabolism: 4, 7
- Galactose metabolism: 3, 8
- Squalene and cholesterol synthesis: 3, 5
- Bile acid metabolism: 3, 12
- Fatty acid biosynthesis: 3, 12
- Taurine and hypotaurine metabolism: 3, 4
- Porphyrin and chlorophyll metabolism: 3, 2
- ROS detoxification: 3, 15
- Biosynthesis of 12-, 14- and 16-membered macrolides: 2, 1
- Chlorocyclohexane and chlorobenzene degradation: 2, 1
- Ascorbate and aldarate metabolism: 2, 5
- Zeatin biosynthesis: 2, 2
- Fluorobenzoate degradation: 2, 2
- Toluene degradation: 2, 13
- Carbon fixation pathways in prokaryotes: 2, 24
- Nicotine degradation: 2, 3
- Diterpenoid biosynthesis: 2, 2
- tRNA Charging: 2, 3
- Geraniol degradation: 2, 15
- Xylene degradation: 2, 1
- Histone phosphorylation: 2, 3
- Limonene and pinene degradation: 2, 3
- Primary amine metabolism: 2, 5
- Plant polysaccharide degradation: 1, 2
- Phosphonate and phosphinate metabolism: 1, 1
- C5-branched dibasic acid metabolism: 1, 2
- Caffeine metabolism: 1, 1
- Chondroitin sulfate degradation: 1, 1
- Vitamin C metabolism: 1, 1
- Arachidonic acid metabolism: 1, 4
- Biosynthesis of siderophore group nonribosomal peptides: 1, 2
- Naphthalene degradation: 1, 1
- D-Arginine and D-ornithine metabolism: 1, 3
- Oxalate metabolism: 1, 1
- Cyanoamino acid metabolism: 1, 5
- Aminophosphonate metabolism: 1, 2
- CoA catabolism: 1, 2
- Oxidative phosphorylation: 1, 2
- Lipoate metabolism: 1, 1
- Isoquinoline alkaloid biosynthesis: 1, 1
- Carbon fixation in photosynthetic organisms: 1, 1
- Transport: 1, 0